glutathione-peroxide redox reactions in an organism or community that the file does not name
Subsystem of bin_207 (David-Lee86/min-com-choc), a genome-scale metabolic model of an organism or community that the file does not name. It holds 3 reactions and 2 genes.

1. Glutathione:hydrogen-peroxide oxidoreductase (GLUTATHIONE-PEROXIDASE-RXN)
   2 glutathione + hydrogen peroxide -> glutathione disulfide + 2 H2O  (cytosol)
   Genes: bin_207_contig6_330230_330544_-

2. glutathione:NADP+ oxidoreductase (GLUTATHIONE-REDUCT-NADPH-RXN)
   glutathione disulfide + NADPH + H+ -> 2 glutathione + NADP+  (cytosol)
   Genes: bin_207_contig6_203444_204838_+

3. PHGPX (1.11.1.12-RXN)
   2 glutathione + a hydroperoxy-fatty-acyl-[lipid] -> glutathione disulfide + a hydroxy-fatty-acyl-[lipid] + H2O  (cytosol)

Genes: bin_207_contig6_330230_330544_-, bin_207_contig6_203444_204838_+